# Metabolic pathways - Bacillus selenitireducens (part 5 of 7)
KEGG pathway bse01100
Organism: Bacillus selenitireducens (Prokaryotes > Bacteria > Bacilli > Salisediminibacterium)
Genes are placed on KEGG's reference pathway by orthology. The organism may not use every step.

Further reactions
* N4-Acetylaminobutanal <=> 4-Acetamidobutanoate. N4-Acetylaminobutanal + NAD+ + H2O <=> 4-Acetamidobutanoate + NADH + H+ (R05050, EC 1.2.1.3). Catalysed by aldehyde dehydrogenase (NAD+): Bsel_2781.
* 1-Acyl-sn-glycerol 3-phosphate <=> Phosphatidate. Phosphatidate + CoA <=> 1-Acyl-sn-glycerol 3-phosphate + Acyl-CoA (R02241, EC 2.3.1.51). Catalysed by 1-acyl-sn-glycerol-3-phosphate acyltransferase: Bsel_2147, Bsel_2775.
* 2,5-Dioxopentanoate <=> 2-Oxoglutarate. 2,5-Dioxopentanoate + NADP+ + H2O <=> 2-Oxoglutarate + NADPH + H+ (R00264, EC 1.2.1.3). Catalysed by aldehyde dehydrogenase (NAD+): Bsel_2781.
* 1,6-Anhydro-N-acetyl-beta-muramate <=> N-Acetylmuramic acid 6-phosphate. ATP + 1,6-Anhydro-N-acetyl-beta-muramate + H2O <=> ADP + N-Acetylmuramic acid 6-phosphate (R12755, EC 2.7.1.170). Catalysed by anhydro-N-acetylmuramic acid kinase: Bsel_0196.
* Fe-coproporphyrin III <=> Heme. Fe-coproporphyrin III + 2 S-Adenosyl-L-methionine <=> Heme + 2 CO2 + 2 5'-Deoxyadenosine + 2 L-Methionine (R12002, EC 1.3.98.6). Catalysed by AdoMet-dependent heme synthase: Bsel_1538, Bsel_1561.
* Dihydrolipoylprotein <=> Enzyme N6-(dihydrolipoyl)lysine. Dihydrolipoylprotein + Lipoyl-carrier protein E2 <=> Glycine cleavage system H + Enzyme N6-(dihydrolipoyl)lysine (R12432, EC 2.3.1.204). Catalysed by lipoyl-[GcvH]:protein N-lipoyltransferase: Bsel_3218.
* L-Arogenate <=> L-Phenylalanine. L-Arogenate <=> L-Phenylalanine + H2O + CO2 (R00691, EC 4.2.1.51). Catalysed by prephenate dehydratase: Bsel_2472.
* L-Glutamate 5-semialdehyde <=> L-Glutamate. L-Glutamate 5-semialdehyde + NADP+ + H2O <=> L-Glutamate + NADPH + H+ (R13148, EC 1.2.1.88). Catalysed by 1-pyrroline-5-carboxylate dehydrogenase: Bsel_0520.
* Betaine <=> N,N-Dimethylglycine. Betaine + L-Homocysteine <=> N,N-Dimethylglycine + L-Methionine (R02821, EC 2.1.1.5). Catalysed by betaine-homocysteine S-methyltransferase: Bsel_2622.
* Hexadecanoic acid <=> Palmitoyl-CoA. ATP + Hexadecanoic acid + CoA <=> AMP + Palmitoyl-CoA + Diphosphate (R01280, EC 6.2.1.3). Catalysed by long-chain-fatty-acid---CoA ligase: Bsel_1391, Bsel_1392.
* Ubiquinone + NADH + H+ => Ubiquinol + NAD+. Ubiquinone + NADH + H+ + 4 H+ <=> Ubiquinol + NAD+ + 4 H+ (R11945, EC 7.1.1.2). Catalysed by NADH-quinone oxidoreductase subunit A: Bsel_3150; NADH-quinone oxidoreductase subunit B: Bsel_3149; NADH-quinone oxidoreductase subunit C: Bsel_3148; NADH-quinone oxidoreductase subunit D: Bsel_3147; NADH-quinone oxidoreductase subunit H: Bsel_3146; NADH-quinone oxidoreductase subunit I: Bsel_3145; NADH-quinone oxidoreductase subunit J: Bsel_3144; NADH-quinone oxidoreductase subunit K: Bsel_3143; NADH-quinone oxidoreductase subunit L: Bsel_3142; NADH-quinone oxidoreductase subunit M: Bsel_3141; NADH-quinone oxidoreductase subunit N: Bsel_3140.
* D-Ribose 5-phosphate <=> 5-Phospho-alpha-D-ribose 1-diphosphate. ATP + D-Ribose 5-phosphate <=> AMP + 5-Phospho-alpha-D-ribose 1-diphosphate (R01049, EC 2.7.6.1). Catalysed by ribose-phosphate pyrophosphokinase: Bsel_0053, Bsel_1993.
* D-Ribose 5-phosphate + D-Glyceraldehyde 3-phosphate + L-Glutamine <=> Pyridoxal phosphate. D-Ribose 5-phosphate + D-Glyceraldehyde 3-phosphate + L-Glutamine <=> Pyridoxal phosphate + L-Glutamate + 3 H2O + Orthophosphate (R10089, EC 4.3.3.6). Catalysed by pyridoxal 5'-phosphate synthase pdxS subunit: Bsel_0013; pyridoxal 5'-phosphate synthase pdxT subunit: Bsel_0014.
* 2-Oxoadipate <=> Glutaryl-CoA. 2-Oxoadipate + CoA + NAD+ <=> Glutaryl-CoA + CO2 + NADH + H+ (R01933, EC 1.2.1.-). Catalysed by dihydrolipoyl dehydrogenase: Bsel_1605, Bsel_2254; 2-oxoglutarate dehydrogenase E2 component (dihydrolipoamide succinyltransferase): Bsel_2044.
* Cadaverine <=> N-Hydroxycadaverine. Cadaverine + FADH2 + Oxygen <=> N-Hydroxycadaverine + FAD + H2O (R13598, EC 1.14.13.-). Catalysed by putrescine/cadaverine/1,3-diaminopropane N-hydroxylase: Bsel_3091.
* Presqualene diphosphate <=> 4,4'-Diapophytoene. Presqualene diphosphate <=> 4,4'-Diapophytoene + Diphosphate (R09793, EC 2.5.1.96). Catalysed by 4,4'-diapophytoene synthase: Bsel_2213.
* 4,4'-Diapophytoene <=> 4,4'-Diaponeurosporene. 4,4'-Diapophytoene + 3 FAD <=> 4,4'-Diaponeurosporene + 3 FADH2 (R07653, EC 1.3.8.2). Catalysed by 4,4'-diapophytoene desaturase: Bsel_2215.
* Malonyl-[acyl-carrier protein] + Hexadecanoyl-[acp] <=> 3-Oxostearoyl-[acp]. Hexadecanoyl-[acp] + Malonyl-[acyl-carrier protein] <=> 3-Oxostearoyl-[acp] + Acyl-carrier protein + CO2 (R07762, EC 2.3.1.179). Catalysed by 3-oxoacyl-[acyl-carrier-protein] synthase II: Bsel_1537.
* 3-Oxostearoyl-[acp] <=> (3R)-3-Hydroxyoctadecanoyl-[acyl-carrier protein]. 3-Oxostearoyl-[acp] + NADPH + H+ <=> (3R)-3-Hydroxyoctadecanoyl-[acyl-carrier protein] + NADP+ (R07763, EC 1.1.1.100). Catalysed by 3-oxoacyl-[acyl-carrier protein] reductase: Bsel_0955, Bsel_1337, Bsel_1710, Bsel_1805, Bsel_2617, Bsel_2736, Bsel_2808, Bsel_2817.
* (3R)-3-Hydroxyoctadecanoyl-[acyl-carrier protein] <=> (2E)-Octadecenoyl-[acp]. (3R)-3-Hydroxyoctadecanoyl-[acyl-carrier protein] <=> (2E)-Octadecenoyl-[acp] + H2O (R07764, EC 2.3.1.-, 4.2.1.-). Catalysed by 3-hydroxyacyl-[acyl-carrier-protein] dehydratase: Bsel_3133.
* (2E)-Octadecenoyl-[acp] <=> Octadecanoyl-[acyl-carrier protein]. (2E)-Octadecenoyl-[acp] + NADH + H+ <=> Octadecanoyl-[acyl-carrier protein] + NAD+ (R07765, EC 1.3.1.9). Catalysed by enoyl-[acyl-carrier protein] reductase I: Bsel_1557.
* Octanoic acid <=> [Lipoyl-carrier protein E2]-N6-octanoyl-L-lysine. ATP + Octanoic acid + Lipoyl-carrier protein E2 <=> [Lipoyl-carrier protein E2]-N6-octanoyl-L-lysine + AMP + Diphosphate (R12429, EC 6.3.1.20). Catalysed by lipoate---protein ligase: Bsel_2402.
* CoA <=> Acyl-carrier protein. CoA + Apo-[acyl-carrier protein] <=> Adenosine 3',5'-bisphosphate + Acyl-carrier protein (R01625, EC 2.7.8.7). Catalysed by holo-[acyl-carrier protein] synthase: Bsel_0528.
* Acetoacetyl-CoA <=> (S)-3-Hydroxybutanoyl-CoA. (S)-3-Hydroxybutanoyl-CoA + NADP+ <=> Acetoacetyl-CoA + NADPH + H+ (R01976, EC 1.1.1.157). Catalysed by 3-hydroxybutyryl-CoA dehydrogenase: Bsel_3190.
* Propanoyl-CoA <=> Propanoyl phosphate. Propanoyl-CoA + Orthophosphate <=> Propanoyl phosphate + CoA (R00921, EC 2.3.1.8). Catalysed by phosphate acetyltransferase: Bsel_3221.
* Propanoyl-CoA <=> 2-Methylacetoacetyl-CoA. Propanoyl-CoA + Acetyl-CoA <=> CoA + 2-Methylacetoacetyl-CoA (R00927, EC 2.3.1.16). Catalysed by acetyl-CoA acyltransferase: Bsel_1141.
* Propanoyl-CoA <=> Enzyme N6-(S-propyldihydrolipoyl)lysine. Propanoyl-CoA + Enzyme N6-(dihydrolipoyl)lysine <=> CoA + Enzyme N6-(S-propyldihydrolipoyl)lysine (R10998, EC 2.3.1.168). Catalysed by 2-oxoisovalerate dehydrogenase E2 component (dihydrolipoyl transacylase): Bsel_2251.
* Fumarate <=> L-Aspartate. L-Aspartate <=> Fumarate + Ammonia (R00490, EC 4.3.1.1). Catalysed by aspartate ammonia-lyase: Bsel_0612, Bsel_1449.
* L-Glutamate <=> L-Glutamine. L-Glutamine + H2O <=> L-Glutamate + Ammonia (R00256, EC 3.5.1.2, 6.3.5.5). Catalysed by glutaminase: Bsel_2939; carbamoyl-phosphate synthase large subunit: Bsel_1676, Bsel_1965; carbamoyl-phosphate synthase small subunit: Bsel_1675, Bsel_1966; phosphoribosylformylglycinamidine synthase subunit PurQ / glutaminase: Bsel_0693.
* 2-Oxoglutaramate <=> 2-Oxoglutarate. 2-Oxoglutaramate + H2O <=> 2-Oxoglutarate + Ammonia (R00269, EC 3.5.1.3). Catalysed by omega-amidase: Bsel_2424.
* L-Glutamate <=> D-Glutamate (R00260, EC 5.1.1.3). Catalysed by glutamate racemase: Bsel_1410.
* 2-Oxoglutarate <=> L-Glutamate. 2 L-Glutamate + NADP+ <=> L-Glutamine + 2-Oxoglutarate + NADPH + H+ (R00114, EC 1.4.1.13). Catalysed by glutamate synthase (NADPH) large chain: Bsel_2723; glutamate synthase (NADPH) small chain: Bsel_1567, Bsel_3281.
* L-Glutamate <=> (S)-1-Pyrroline-5-carboxylate. (S)-1-Pyrroline-5-carboxylate + NAD+ + 2 H2O <=> L-Glutamate + NADH + H+ (R00707, EC 1.2.1.88). Catalysed by 1-pyrroline-5-carboxylate dehydrogenase: Bsel_0520.
* 2-Oxoglutarate <=> L-Glutamate. L-Glutamate + NAD+ + H2O <=> 2-Oxoglutarate + Ammonia + NADH + H+ (R00243, EC 1.4.1.2, 1.4.1.3). Catalysed by glutamate dehydrogenase: Bsel_2154; glutamate dehydrogenase (NAD(P)+): Bsel_0405.
* (4R)-4-Hydroxy-2-oxoglutarate <=> L-erythro-4-Hydroxyglutamate. L-erythro-4-Hydroxyglutamate + 2-Oxoglutarate <=> (4R)-4-Hydroxy-2-oxoglutarate + L-Glutamate (R05052, EC 2.6.1.1). Catalysed by aspartate aminotransferase: Bsel_2096.
* L-erythro-4-Hydroxyglutamate <=> L-1-Pyrroline-3-hydroxy-5-carboxylate. L-1-Pyrroline-3-hydroxy-5-carboxylate + NAD+ + 2 H2O <=> L-erythro-4-Hydroxyglutamate + NADH + H+ (R04444, EC 1.2.1.88). Catalysed by 1-pyrroline-5-carboxylate dehydrogenase: Bsel_0520.
* L-erythro-4-Hydroxyglutamate <=> L-1-Pyrroline-3-hydroxy-5-carboxylate. L-1-Pyrroline-3-hydroxy-5-carboxylate + NADP+ + 2 H2O <=> L-erythro-4-Hydroxyglutamate + NADPH + H+ (R04445, EC 1.2.1.88). Catalysed by 1-pyrroline-5-carboxylate dehydrogenase: Bsel_0520.
* L-erythro-4-Hydroxyglutamate <=> L-4-Hydroxyglutamate semialdehyde. L-erythro-4-Hydroxyglutamate + NADH + H+ <=> L-4-Hydroxyglutamate semialdehyde + NAD+ + H2O (R05051, EC 1.2.1.88). Catalysed by 1-pyrroline-5-carboxylate dehydrogenase: Bsel_0520.
* (4R)-4-Hydroxy-2-oxoglutarate <=> L-erythro-4-Hydroxyglutamate. D-Aspartate + (4R)-4-Hydroxy-2-oxoglutarate <=> Oxaloacetate + L-erythro-4-Hydroxyglutamate (R05053, EC 2.6.1.21). Catalysed by D-alanine transaminase: Bsel_2011.
* Glyoxylate <=> Glycolate. Glycolate + Acceptor <=> Glyoxylate + Reduced acceptor (R00476, EC 1.1.99.14). Catalysed by glycolate dehydrogenase FAD-linked subunit: Bsel_2394; glycolate dehydrogenase iron-sulfur subunit: Bsel_2393.
* Glycine <=> L-2-Amino-3-oxobutanoic acid. Acetyl-CoA + Glycine <=> CoA + L-2-Amino-3-oxobutanoic acid (R00371, EC 2.3.1.29). Catalysed by glycine C-acetyltransferase: Bsel_1819.
* Glycine <=> L-Threonine. L-Threonine <=> Glycine + Acetaldehyde (R00751, EC 4.1.2.48). Catalysed by threonine aldolase: Bsel_0752.
* L-Threonine <=> L-2-Amino-3-oxobutanoic acid. L-Threonine + NAD+ <=> L-2-Amino-3-oxobutanoic acid + NADH + H+ (R01465, EC 1.1.1.103). Catalysed by threonine 3-dehydrogenase: Bsel_1818.
* Ammonia <=> Hydroxylamine. Ammonia + NAD+ + H2O <=> Hydroxylamine + NADH + H+ (R00143, EC 1.7.99.1). Catalysed by hydroxylamine reductase: Bsel_2407.
* Ammonia <=> Carbamoyl phosphate. ATP + Ammonia + HCO3- <=> ADP + Carbamoyl phosphate + H2O (R00150, EC 2.7.2.2). Catalysed by carbamate kinase: Bsel_0163.
* alpha-Aminopropiononitrile <=> Alanine. alpha-Aminopropiononitrile + 2 H2O <=> Alanine + Ammonia (R03542, EC 3.5.5.1). Catalysed by nitrilase: Bsel_2856.
* gamma-Amino-gamma-cyanobutanoate <=> Glutamate. gamma-Amino-gamma-cyanobutanoate + 2 H2O <=> Glutamate + Ammonia (R01887, EC 3.5.5.1). Catalysed by nitrilase: Bsel_2856.
* L-Aspartate <=> D-Aspartate (R00491, EC 5.1.1.13). Catalysed by aspartate racemase: Bsel_3253.
* Acetate <=> Acetyl adenylate. ATP + Acetate <=> Diphosphate + Acetyl adenylate (R00316, EC 6.2.1.1). Catalysed by acetyl-CoA synthetase: Bsel_2054.
* Acetyl adenylate <=> Acetyl-CoA. Acetyl adenylate + CoA <=> AMP + Acetyl-CoA (R00236, EC 6.2.1.1). Catalysed by acetyl-CoA synthetase: Bsel_2054.
* Acetaldehyde <=> Acetate. Acetaldehyde + NAD+ + H2O <=> Acetate + NADH + H+ (R00710, EC 1.2.1.3). Catalysed by aldehyde dehydrogenase (NAD+): Bsel_2781.
* Acetyl phosphate <=> Acetate. Acetyl phosphate + H2O <=> Acetate + Orthophosphate (R00317, EC 3.6.1.7). Catalysed by acylphosphatase: Bsel_2777.
* Pyruvate <=> Acetyl-CoA. Acetyl-CoA + Formate <=> CoA + Pyruvate (R00212, EC 2.3.1.54). Catalysed by formate C-acetyltransferase: Bsel_1991.
* Pyruvate <=> (S)-Lactate. (S)-Lactate + NAD+ <=> Pyruvate + NADH + H+ (R00703, EC 1.1.1.27). Catalysed by L-lactate dehydrogenase: Bsel_2311.
* Pyruvate <=> L-Cysteine. L-Cysteine + H2O <=> Hydrogen sulfide + Pyruvate + Ammonia (R00782, EC 4.4.1.13). Catalysed by cysteine-S-conjugate beta-lyase: Bsel_0484; cysteine-S-conjugate beta-lyase: Bsel_0445.
* L-Cystine <=> Thiocysteine. L-Cystine + H2O <=> Pyruvate + Ammonia + Thiocysteine (R02408, EC 4.4.1.13). Catalysed by cysteine-S-conjugate beta-lyase: Bsel_0484; cysteine-S-conjugate beta-lyase: Bsel_0445.
* L-Cysteate <=> 3-Sulfopyruvate. L-Cysteate + 2-Oxoglutarate <=> 3-Sulfopyruvate + L-Glutamate (R02433, EC 2.6.1.1). Catalysed by aspartate aminotransferase: Bsel_2096.
* Pyruvate <=> D-Alanine. D-Alanine + 2-Oxoglutarate <=> Pyruvate + D-Glutamate (R01148, EC 2.6.1.21). Catalysed by D-alanine transaminase: Bsel_2011.
* D-Alanine <=> D-Alanyl-D-alanine. ATP + 2 D-Alanine <=> ADP + Orthophosphate + D-Alanyl-D-alanine (R01150, EC 6.3.2.4). Catalysed by D-alanine-D-alanine ligase: Bsel_0708, Bsel_1849.
* Pyruvate <=> D-Alanine. D-Amino acid + Pyruvate <=> 2-Oxo acid + D-Alanine (R01344, EC 2.6.1.21). Catalysed by D-alanine transaminase: Bsel_2011.
* Pyruvate <=> Mercaptopyruvate. Mercaptopyruvate + Thioredoxin <=> Hydrogen sulfide + Pyruvate + Thioredoxin disulfide (R03105, EC 2.8.1.2). Catalysed by thiosulfate/3-mercaptopyruvate sulfurtransferase: Bsel_2866, Bsel_3279.
* 3-Sulfinylpyruvate <=> 3-Sulfino-L-alanine. 3-Sulfino-L-alanine + 2-Oxoglutarate <=> 3-Sulfinylpyruvate + L-Glutamate (R02619, EC 2.6.1.1). Catalysed by aspartate aminotransferase: Bsel_2096.
* L-Cysteine + [Enzyme]-cysteine <=> [Enzyme]-S-sulfanylcysteine. [Enzyme]-cysteine + L-Cysteine <=> [Enzyme]-S-sulfanylcysteine + L-Alanine (R07460, EC 2.8.1.7). Catalysed by cysteine desulfurase: Bsel_2446, Bsel_2932.
* Mercaptopyruvate <=> L-Cysteine. L-Cysteine + 2-Oxoglutarate <=> Mercaptopyruvate + Glutamate (R00896, EC 2.6.1.1). Catalysed by aspartate aminotransferase: Bsel_2096.
* Phosphoenolpyruvate <=> Pyruvate. Nucleoside triphosphate + Pyruvate <=> NDP + Phosphoenolpyruvate (R02320, EC 2.7.1.40). Catalysed by pyruvate kinase: Bsel_1350.
* Glyoxylate <=> Glycolate. Glycolate + NAD+ <=> Glyoxylate + NADH + H+ (R00717, EC 1.1.1.26). Catalysed by glyoxylate reductase: Bsel_1172.
* 2-Oxoglutarate <=> Succinyl-CoA. 2-Oxoglutarate + CoA + NAD+ <=> Succinyl-CoA + CO2 + NADH + H+ (R08549, EC 1.2.1.105). Catalysed by 2-oxoglutarate dehydrogenase E1 component: Bsel_2045; dihydrolipoyl dehydrogenase: Bsel_1605, Bsel_2254; 2-oxoglutarate dehydrogenase E2 component (dihydrolipoamide succinyltransferase): Bsel_2044.
* D-Glutamate <=> D-Glutamine. D-Glutamine + H2O <=> D-Glutamate + Ammonia (R01579, EC 3.5.1.2). Catalysed by glutaminase: Bsel_2939; phosphoribosylformylglycinamidine synthase subunit PurQ / glutaminase: Bsel_0693.
* 5'-Methylthioadenosine <=> 5'-S-Methyl-5'-thioinosine. 5'-Methylthioadenosine + H2O <=> 5'-S-Methyl-5'-thioinosine + Ammonia (R09660, EC 3.5.4.31). Catalysed by 5-methylthioadenosine/S-adenosylhomocysteine deaminase: Bsel_0580, Bsel_2098.
* 2-Hydroxy-6-oxoocta-2,4,7-trienoate <=> 3-Vinylcatechol. 3-Vinylcatechol + Oxygen <=> 2-Hydroxy-6-oxoocta-2,4,7-trienoate (R05404, EC 1.13.11.2). Catalysed by catechol 2,3-dioxygenase: Bsel_2931.
* 2-Methylpropanoyl-CoA <=> 2-Methylprop-2-enoyl-CoA. 2-Methylpropanoyl-CoA + Acceptor <=> 2-Methylprop-2-enoyl-CoA + Reduced acceptor (R02661, EC 1.3.8.1). Catalysed by butyryl-CoA dehydrogenase: Bsel_3188.
* (S)-Methylmalonate semialdehyde <=> Methylmalonate. (S)-Methylmalonate semialdehyde + NAD+ + H2O <=> Methylmalonate + NADH + H+ (R03869, EC 1.2.1.3). Catalysed by aldehyde dehydrogenase (NAD+): Bsel_2781.
* 2-Methylpropanoyl-CoA <=> [Dihydrolipoyllysine-residue (2-methylpropanoyl)transferase] S-(2-methylpropanoyl)dihydrolipoyllysine. 2-Methylpropanoyl-CoA + Enzyme N6-(dihydrolipoyl)lysine <=> CoA + [Dihydrolipoyllysine-residue (2-methylpropanoyl)transferase] S-(2-methylpropanoyl)dihydrolipoyllysine (R02662, EC 2.3.1.168). Catalysed by 2-oxoisovalerate dehydrogenase E2 component (dihydrolipoyl transacylase): Bsel_2251.
* D-Phenylalanine <=> Phenylpyruvate. D-Phenylalanine + 2-Oxoglutarate <=> Phenylpyruvate + D-Glutamate (R01582, EC 2.6.1.21). Catalysed by D-alanine transaminase: Bsel_2011.
* 2-Phenylacetamide <=> Phenylacetic acid. 2-Phenylacetamide + H2O <=> Phenylacetic acid + Ammonia (R02540, EC 3.5.1.4). Catalysed by amidase: Bsel_0573, Bsel_2000, Bsel_2620.
* L-Phenylalanine <=> 2-Phenylacetamide. L-Phenylalanine + Oxygen <=> 2-Phenylacetamide + CO2 (R00698, EC 1.11.1.21). Catalysed by catalase-peroxidase: Bsel_0386.
* 4-Coumaryl alcohol <=> p-Hydroxyphenyl lignin (R04007, EC 1.11.1.21). Catalysed by catalase-peroxidase: Bsel_0386.
* Coniferyl alcohol <=> Guaiacyl lignin (R02596, EC 1.11.1.21). Catalysed by catalase-peroxidase: Bsel_0386.
* Sinapyl alcohol <=> Syringyl lignin (R03919, EC 1.11.1.21). Catalysed by catalase-peroxidase: Bsel_0386.
* Itaconate <=> Itaconyl-CoA. ATP + Itaconate + CoA <=> ADP + Orthophosphate + Itaconyl-CoA (R02404, EC 6.2.1.5). Catalysed by succinyl-CoA synthetase alpha subunit: Bsel_1731; succinyl-CoA synthetase beta subunit: Bsel_1730.
* Glycerone phosphate <=> Methylglyoxal. Glycerone phosphate <=> Methylglyoxal + Orthophosphate (R01016, EC 4.2.3.3). Catalysed by methylglyoxal synthase: Bsel_2107.
* Glycerone phosphate <=> 2-Deoxy-5-keto-D-gluconic acid 6-phosphate. 2-Deoxy-5-keto-D-gluconic acid 6-phosphate <=> 3-Oxopropanoate + Glycerone phosphate (R05378, EC 4.1.2.29). Catalysed by 6-phospho-5-dehydro-2-deoxy-D-gluconate aldolase: Bsel_3181.
* D-Ribulose 5-phosphate <=> D-Ribulose. ATP + D-Ribulose <=> ADP + D-Ribulose 5-phosphate (R01526, EC 2.7.1.16). Catalysed by L-ribulokinase: Bsel_0342.
* GTP <=> Guanosine 3'-diphosphate 5'-triphosphate. ATP + GTP <=> AMP + Guanosine 3'-diphosphate 5'-triphosphate (R00429, EC 2.7.6.5). Catalysed by GTP pyrophosphokinase: Bsel_1554, Bsel_2587.
* Guanosine 3'-diphosphate 5'-triphosphate <=> Guanosine 3',5'-bis(diphosphate). Guanosine 3'-diphosphate 5'-triphosphate + H2O <=> Guanosine 3',5'-bis(diphosphate) + Orthophosphate (R03409, EC 3.6.1.11, 3.6.1.40). Catalysed by exopolyphosphatase / guanosine-5'-triphosphate,3'-diphosphate pyrophosphatase: Bsel_2332.
* GDP <=> GTP. GTP + Pyruvate <=> GDP + Phosphoenolpyruvate (R00430, EC 2.7.1.40). Catalysed by pyruvate kinase: Bsel_1350.
* GTP <=> 3',5'-Cyclic GMP. GTP <=> 3',5'-Cyclic GMP + Diphosphate (R00434, EC 4.6.1.1). Catalysed by adenylate cyclase: Bsel_0658.
* Guanine <=> GMP. GMP + Diphosphate <=> Guanine + 5-Phospho-alpha-D-ribose 1-diphosphate (R01229, EC 2.4.2.8). Catalysed by hypoxanthine phosphoribosyltransferase: Bsel_0065, Bsel_2906.
* Xanthine <=> Xanthosine 5'-phosphate. Xanthosine 5'-phosphate + Diphosphate <=> Xanthine + 5-Phospho-alpha-D-ribose 1-diphosphate (R02142, EC 2.4.2.8). Catalysed by hypoxanthine phosphoribosyltransferase: Bsel_0065, Bsel_2906.
* Xanthosine 5'-phosphate <=> Xanthosine. Xanthosine 5'-phosphate + H2O <=> Xanthosine + Orthophosphate (R02719, EC 3.1.3.5). Catalysed by 2',3'-cyclic-nucleotide 2'-phosphodiesterase / 3'-nucleotidase / 5'-nucleotidase: Bsel_0813; 5'-nucleotidase / UDP-sugar diphosphatase: Bsel_1067.
* Xanthosine <=> Xanthine. Xanthosine + Orthophosphate <=> Xanthine + alpha-D-Ribose 1-phosphate (R02297, EC 2.4.2.1). Catalysed by purine-nucleoside phosphorylase: Bsel_2197, Bsel_2198; purine-nucleoside phosphorylase: Bsel_2401.
* dGTP <=> dGMP. dGTP + H2O <=> dGMP + Diphosphate (R01855, EC 3.6.1.-). Catalysed by XTP/dITP diphosphohydrolase: Bsel_1412.
* Deoxyguanosine <=> dGMP. ATP + Deoxyguanosine <=> ADP + dGMP (R01967, EC 2.7.1.113). Catalysed by deoxyguanosine kinase: Bsel_2066.
* Deoxyguanosine <=> dGMP. dGMP + H2O <=> Deoxyguanosine + Orthophosphate (R01968, EC 3.1.3.5). Catalysed by 2',3'-cyclic-nucleotide 2'-phosphodiesterase / 3'-nucleotidase / 5'-nucleotidase: Bsel_0813; 5'-nucleotidase / UDP-sugar diphosphatase: Bsel_1067.
* Deoxyguanosine <=> Guanine. Deoxyguanosine + Orthophosphate <=> Guanine + 2-Deoxy-D-ribose 1-phosphate (R01969, EC 2.4.2.1). Catalysed by purine-nucleoside phosphorylase: Bsel_2197, Bsel_2198; purine-nucleoside phosphorylase: Bsel_2401.
* GTP <=> dGTP. GTP + Formate <=> dGTP + CO2 + H2O (R11633, EC 1.1.98.6). Catalysed by ribonucleoside-triphosphate reductase (formate): Bsel_0303.
* Dihydrofolate <=> Folate. Dihydrofolate + NAD+ <=> Folate + NADH + H+ (R02235, EC 1.5.1.3). Catalysed by dihydrofolate reductase: Bsel_1163.
* Folate <=> Tetrahydrofolate. Tetrahydrofolate + 2 NAD+ <=> Folate + 2 NADH + 2 H+ (R00937, EC 1.5.1.3). Catalysed by dihydrofolate reductase: Bsel_1163.
* Folinic acid <=> 5,10-Methenyltetrahydrofolate. ATP + Folinic acid + H+ <=> ADP + Orthophosphate + 5,10-Methenyltetrahydrofolate (R02301, EC 6.3.3.2). Catalysed by 5-formyltetrahydrofolate cyclo-ligase: Bsel_2313.
* Tetrahydrofolate <=> 10-Formyltetrahydrofolate. L-Methionyl-tRNA + 10-Formyltetrahydrofolate <=> Tetrahydrofolate + N-Formylmethionyl-tRNA (R03940, EC 2.1.2.9). Catalysed by methionyl-tRNA formyltransferase: Bsel_1692.
* Tetrahydrofolate <=> 5,10-Methenyltetrahydrofolate. 5'-Phosphoribosylglycinamide + 5,10-Methenyltetrahydrofolate + H2O <=> 5'-Phosphoribosyl-N-formylglycinamide + Tetrahydrofolate (R04326, EC 2.1.2.2). Catalysed by phosphoribosylglycinamide formyltransferase 1: Bsel_0697.
* Folate <=> Tetrahydrofolate. Tetrahydrofolate + 2 NADP+ <=> Folate + 2 NADPH + 2 H+ (R00940, EC 1.5.1.3). Catalysed by dihydrofolate reductase: Bsel_1163.
* Dihydrofolate <=> Folate. Dihydrofolate + NADP+ <=> Folate + NADPH + H+ (R02236, EC 1.5.1.3). Catalysed by dihydrofolate reductase: Bsel_1163.
* L-Methionine <=> Methanethiol. O-Acetyl-L-homoserine + Methanethiol <=> L-Methionine + Acetate (R00651, EC 2.5.1.49). Catalysed by O-acetylhomoserine (thiol)-lyase: Bsel_1212.
* Hydrogen sulfide <=> Thiosulfate. Thiosulfate + Menaquinol <=> Sulfite + Hydrogen sulfide + Menaquinone (R10149, EC 1.8.5.5). Catalysed by thiosulfate reductase / polysulfide reductase chain A: Bsel_1476.
* Thiosulfate <=> Sulfite. Thiosulfate + Cyanide ion <=> Sulfite + Thiocyanate (R01931, EC 2.8.1.1). Catalysed by thiosulfate/3-mercaptopyruvate sulfurtransferase: Bsel_2866, Bsel_3279.
* P1,P4-Bis(5'-adenosyl)tetraphosphate <=> ADP. P1,P4-Bis(5'-adenosyl)tetraphosphate + H2O <=> 2 ADP (R00125, EC 3.6.1.41). Catalysed by bis(5'-nucleosyl)-tetraphosphatase (symmetrical): Bsel_2380.
* Adenosine <=> Adenine. Adenosine + Orthophosphate <=> Adenine + alpha-D-Ribose 1-phosphate (R01561, EC 2.4.2.1). Catalysed by purine-nucleoside phosphorylase: Bsel_2197, Bsel_2198; purine-nucleoside phosphorylase: Bsel_2401; purine-nucleoside/S-methyl-5'-thioadenosine phosphorylase / adenosine deaminase: Bsel_2526.
* AMP <=> Adenine. AMP + Diphosphate <=> Adenine + 5-Phospho-alpha-D-ribose 1-diphosphate (R00190, EC 2.4.2.7). Catalysed by adenine phosphoribosyltransferase: Bsel_2460.
* ATP <=> 3',5'-Cyclic AMP. ATP <=> 3',5'-Cyclic AMP + Diphosphate (R00089, EC 4.6.1.1). Catalysed by adenylate cyclase: Bsel_0658.
* dATP <=> dADP. dATP + Pyruvate <=> dADP + Phosphoenolpyruvate (R01138, EC 2.7.1.40). Catalysed by pyruvate kinase: Bsel_1350.
* dADP <=> dAMP. ATP + dAMP <=> ADP + dADP (R01547, EC 2.7.4.3). Catalysed by adenylate kinase: Bsel_0135.
* dAMP <=> Deoxyadenosine. dAMP + H2O <=> Deoxyadenosine + Orthophosphate (R02088, EC 3.1.3.5). Catalysed by 2',3'-cyclic-nucleotide 2'-phosphodiesterase / 3'-nucleotidase / 5'-nucleotidase: Bsel_0813; 5'-nucleotidase / UDP-sugar diphosphatase: Bsel_1067.
* Deoxyadenosine <=> Adenine. Deoxyadenosine + Orthophosphate <=> Adenine + 2-Deoxy-D-ribose 1-phosphate (R02557, EC 2.4.2.1). Catalysed by purine-nucleoside phosphorylase: Bsel_2197, Bsel_2198; purine-nucleoside phosphorylase: Bsel_2401.
* dAMP <=> Deoxyadenosine. ATP + Deoxyadenosine <=> ADP + dAMP (R02089, EC 2.7.1.76). Catalysed by deoxyadenosine/deoxycytidine kinase: Bsel_2067.
* ATP <=> dATP. ATP + Formate <=> dATP + CO2 + H2O (R11634, EC 1.1.98.6). Catalysed by ribonucleoside-triphosphate reductase (formate): Bsel_0303.
* L-Methionine <=> Methanethiol. L-Methionine + H2O <=> Methanethiol + Ammonia + 2-Oxobutanoate (R00654, EC 4.4.1.11). Catalysed by methionine-gamma-lyase: Bsel_2028.
* L-Methionine <=> L-Methionine S-oxide. L-Methionine + Thioredoxin disulfide + H2O <=> L-Methionine S-oxide + Thioredoxin (R02025, EC 1.8.4.14). Catalysed by L-methionine (R)-S-oxide reductase: Bsel_1324.
* Cob(I)yrinate a,c diamide <=> Adenosyl cobyrinate a,c diamide. Cob(I)yrinate a,c diamide + ATP <=> Adenosyl cobyrinate a,c diamide + Triphosphate (R05220, EC 2.5.1.17). Catalysed by cob(I)alamin adenosyltransferase: Bsel_2172.
* 1-(5'-Phosphoribosyl)-5-amino-4-imidazolecarboxamide <=> 5-Amino-4-imidazolecarboxyamide. 1-(5'-Phosphoribosyl)-5-amino-4-imidazolecarboxamide + Diphosphate <=> 5-Amino-4-imidazolecarboxyamide + 5-Phospho-alpha-D-ribose 1-diphosphate (R04378, EC 2.4.2.7). Catalysed by adenine phosphoribosyltransferase: Bsel_2460.
* Hypoxanthine <=> Adenine. Adenine + H2O <=> Hypoxanthine + Ammonia (R01244, EC 3.5.4.2). Catalysed by adenine deaminase: Bsel_0715, Bsel_2802.
* Hypoxanthine <=> Deoxyinosine. Deoxyinosine + Orthophosphate <=> Hypoxanthine + 2-Deoxy-D-ribose 1-phosphate (R02748, EC 2.4.2.1). Catalysed by purine-nucleoside phosphorylase: Bsel_2197, Bsel_2198; purine-nucleoside phosphorylase: Bsel_2401.
* IMP <=> Hypoxanthine. IMP + Diphosphate <=> Hypoxanthine + 5-Phospho-alpha-D-ribose 1-diphosphate (R01132, EC 2.4.2.8). Catalysed by hypoxanthine phosphoribosyltransferase: Bsel_0065, Bsel_2906.
* Dimethylallyl diphosphate <=> tRNA containing 6-isopentenyladenosine. Dimethylallyl diphosphate + tRNA adenine <=> Diphosphate + tRNA containing 6-isopentenyladenosine (R01122, EC 2.5.1.75). Catalysed by tRNA dimethylallyltransferase: Bsel_1827.
* 3-Methyl-2-oxobutanoic acid <=> L-Valine. L-Valine + H2O + NAD+ <=> 3-Methyl-2-oxobutanoic acid + Ammonia + NADH + H+ (R01434, EC 1.4.1.9). Catalysed by leucine dehydrogenase: Bsel_2256.
* 3-Methyl-2-oxobutanoic acid <=> [Dihydrolipoyllysine-residue (2-methylpropanoyl)transferase] S-(2-methylpropanoyl)dihydrolipoyllysine. 3-Methyl-2-oxobutanoic acid + Enzyme N6-(lipoyl)lysine <=> [Dihydrolipoyllysine-residue (2-methylpropanoyl)transferase] S-(2-methylpropanoyl)dihydrolipoyllysine + CO2 (R01701, EC 1.2.4.4). Catalysed by 2-oxoisovalerate dehydrogenase E1 component subunit alpha: Bsel_2253; 2-oxoisovalerate dehydrogenase E1 component subunit beta: Bsel_2252.
* 2-Oxobutanoate <=> Propanoyl-CoA. 2 Oxidized ferredoxin + 2-Oxobutanoate + CoA <=> 2 Reduced ferredoxin + Propanoyl-CoA + CO2 + 2 H+ (R01199, EC 1.2.7.1). Catalysed by pyruvate ferredoxin oxidoreductase alpha subunit: Bsel_1899; pyruvate ferredoxin oxidoreductase gamma subunit: Bsel_1900.
* 2-Oxobutanoate <=> Propanoyl-CoA. 2-Oxobutanoate + CoA <=> Propanoyl-CoA + Formate (R06987, EC 2.3.1.54). Catalysed by formate C-acetyltransferase: Bsel_1991.
* 2-Oxobutanoate <=> 2-(alpha-Hydroxypropyl)thiamine diphosphate. 2-Oxobutanoate + Thiamin diphosphate <=> 2-(alpha-Hydroxypropyl)thiamine diphosphate + CO2 (R10996, EC 1.2.4.4). Catalysed by 2-oxoisovalerate dehydrogenase E1 component subunit alpha: Bsel_2253; 2-oxoisovalerate dehydrogenase E1 component subunit beta: Bsel_2252.
* 2-(alpha-Hydroxypropyl)thiamine diphosphate <=> Enzyme N6-(S-propyldihydrolipoyl)lysine. 2-(alpha-Hydroxypropyl)thiamine diphosphate + Enzyme N6-(lipoyl)lysine <=> Enzyme N6-(S-propyldihydrolipoyl)lysine + Thiamin diphosphate (R10997, EC 1.2.4.4). Catalysed by 2-oxoisovalerate dehydrogenase E1 component subunit alpha: Bsel_2253; 2-oxoisovalerate dehydrogenase E1 component subunit beta: Bsel_2252.
* (S)-3-Methyl-2-oxopentanoic acid <=> L-Isoleucine. L-Isoleucine + NAD+ + H2O <=> (S)-3-Methyl-2-oxopentanoic acid + Ammonia + NADH + H+ (R02196, EC 1.4.1.9). Catalysed by leucine dehydrogenase: Bsel_2256.
* (S)-3-Methyl-2-oxopentanoic acid <=> [Dihydrolipoyllysine-residue (2-methylpropanoyl)transferase] S-(2-methylbutanoyl)dihydrolipoyllysine. (S)-3-Methyl-2-oxopentanoic acid + Enzyme N6-(lipoyl)lysine <=> [Dihydrolipoyllysine-residue (2-methylpropanoyl)transferase] S-(2-methylbutanoyl)dihydrolipoyllysine + CO2 (R04225, EC 1.2.4.4). Catalysed by 2-oxoisovalerate dehydrogenase E1 component subunit alpha: Bsel_2253; 2-oxoisovalerate dehydrogenase E1 component subunit beta: Bsel_2252.
* (S)-2-Methylbutanoyl-CoA <=> [Dihydrolipoyllysine-residue (2-methylpropanoyl)transferase] S-(2-methylbutanoyl)dihydrolipoyllysine. (S)-2-Methylbutanoyl-CoA + Enzyme N6-(dihydrolipoyl)lysine <=> CoA + [Dihydrolipoyllysine-residue (2-methylpropanoyl)transferase] S-(2-methylbutanoyl)dihydrolipoyllysine (R03174, EC 2.3.1.168). Catalysed by 2-oxoisovalerate dehydrogenase E2 component (dihydrolipoyl transacylase): Bsel_2251.
* alpha-D-Glucose <=> D-Fructose (R00878, EC 5.3.1.5). Catalysed by xylose isomerase: Bsel_2826.
* D-Fructose <=> D-Fructose 6-phosphate. ATP + D-Fructose <=> ADP + D-Fructose 6-phosphate (R00760, EC 2.7.1.4). Catalysed by fructokinase: Bsel_3240.
